Baa15703 (hariszaf/metabolic_toy_model): Exchange and demand reactions
Organism: Bifidobacterium adolescentis ATCC 15703
63 reactions.

Boundary reactions, extracellular, both ways: L-methionine R-oxide; Pb; Salicin; L-Proline; Na+; Cd2+; GLUM; D-Fructose; H2O; Cu2+; H+; L-Leucine; D-Mannitol; Cys-Gly; NH3; Ni2+; Fe2+; Maltose; K+; Glycerol; Phosphate; L-Methionine; Zn2+; Sucrose; Dulcose; L-Arginine; D-Methionine; N-Acetyl-D-glucosamine; Ursin; XAN; Riboflavin; Amylotriose; Sorbitol; D-Mannose; L-Tryptophan; Co2+; Mn2+; L-Methionine S-oxide; Cl-; Hg2+; D-Glucose; TRHL; HYXN; Mg; Maltohexaose; L-Tyrosine; L-Isoleucine; BIOT; Uracil; L-Glutamine; L-Valine; Thymine; Thiamin; L-Phenylalanine; Ala-Ala; fe3; O2; Methanol; CO2; Enterobactin; Fe-enterochlin.
Boundary reactions, cytosol, leaves the system: Biomass; glycogen(n-1).